L-lysine biosynthesis III in an organism or community that the file does not name
Subsystem of filtered-Reactions.tbl (DriesClose/Validation-PaRMMoSaHN), a genome-scale metabolic model of an organism or community that the file does not name. It holds 7 reactions and 7 genes.

1. meso-2,6-diaminoheptanedioate carboxy-lyase (L-lysine-forming), EC 4.1.1.20
   H+ + meso-2,6-Diaminopimelate → CO2 + L-Lysine  (cytosol)
   Genes: OCPOBL_02550

2. ATP:L-aspartate 4-phosphotransferase, EC 2.7.2.4
   ATP + L-Aspartate ⇌ ADP + 4-Phospho-L-aspartate  (cytosol)
   Genes: OCPOBL_13470

3. L-Aspartate-4-semialdehyde:NADP+ oxidoreductase (phosphorylating), EC 1.2.1.11
   Phosphate + NADP + L-Aspartate4-semialdehyde ⇌ H+ + NADPH + 4-Phospho-L-aspartate  (cytosol)
   Genes: OCPOBL_04225

4. L-Aspartate-4-semialdehyde hydro-lyase (adding pyruvate and cyclizing), EC 4.3.3.7, 4.2.1.52
   Pyruvate + L-Aspartate4-semialdehyde → H+ + H2O + (2S,4S)-4-Hydroxy-2,3,4,5-tetrahydrodipicolinate  (cytosol)
   Genes: OCPOBL_08355 or OCPOBL_15620

5. 2,3,4,5-Tetrahydrodipicolinate:NAD+ oxidoreductase, EC 1.17.1.8, 1.3.1.26
   H+ + NADH + (2S,4S)-4-Hydroxy-2,3,4,5-tetrahydrodipicolinate → H2O + NAD + tetrahydrodipicolinate  (cytosol)
   Genes: OCPOBL_15615

6. 2,3,4,5-Tetrahydrodipicolinate:NADP+ oxidoreductase, EC 1.17.1.8, 1.3.1.26
   H+ + NADPH + (2S,4S)-4-Hydroxy-2,3,4,5-tetrahydrodipicolinate → H2O + NADP + tetrahydrodipicolinate  (cytosol)
   Genes: OCPOBL_15615

7. meso-2,6-diaminoheptanedioate:NADP+ oxidoreductase (deaminating), EC 1.4.1.16
   H2O + NADP + meso-2,6-Diaminopimelate ⇌ H+ + NH3 + NADPH + L-2-Amino-6-oxopimelate  (cytosol)
   Genes: OCPOBL_27795

Genes: OCPOBL_02550, OCPOBL_13470, OCPOBL_04225, OCPOBL_08355, OCPOBL_15620, OCPOBL_27795, OCPOBL_15615